Glutamate metabolism in Acinetobacter baumannii strain 470.3353
Subsystem of iCN718 strain model 470.3353, a genome-scale metabolic model of Acinetobacter baumannii strain 470.3353. It holds 7 reactions and 13 genes.

reaction | equation | compartment | EC | gene rule | PMID
Glutamine synthetase | ATP C10H12N5O13P3 + L-Glutamate + Ammonium → ADP C10H12N5O10P2 + L-Glutamine + H+ + Phosphate | cytosol | 6.3.1.2 | ABAYE1126 or ABAYE1425 | -
Carbamoyl-phosphate synthase (glutamine-hydrolysing) | 2 ATP C10H12N5O13P3 + L-Glutamine + H2O + Bicarbonate → 2 ADP C10H12N5O10P2 + Carbamoyl phosphate + L-Glutamate + 2 H+ + Phosphate | cytosol | 6.3.5.5 | carB and ABAYE0801 | -
Glutamyl-tRNA synthetase | ATP C10H12N5O13P3 + L-Glutamate + TRNA (Glu) → AMP C10H12N5O7P + L-Glutamyl-tRNA(Glu) + Diphosphate | cytosol | 6.1.1, 6.1.1.17, 6.1.1.24 | ABAYE0277 | -
Glutamyl-tRNA(Gln) amidotransferase | ATP C10H12N5O13P3 + L-Glutamine + L-Glutamyl-tRNA(Gln) + H2O ⇌ ADP C10H12N5O10P2 + L-Glutaminyl-tRNA(Gln) + L-Glutamate + H+ + Phosphate | cytosol | 6.3.5.7 | gatB and ABAYE0698 and ABAYE0699 | -
Glutaminyl-tRNA synthetase | ATP C10H12N5O13P3 + L-Glutamine + TRNA(Gln) → AMP C10H12N5O7P + L-Glutaminyl-tRNA(Gln) + Diphosphate | cytosol | 6.1.1.18 | ABAYE1455 | -
Glutaminase | L-Glutamine + H2O → L-Glutamate + Ammonium | cytosol | 1.4.1.13, 1.4.7.1, 3.5.1.2 | ABAYE2832 or ABAYE2188 | -
Glutamate synthase  NADH2 | 2-Oxoglutarate + L-Glutamine + H+ + NADH → 2 L-Glutamate + NAD+ | cytosol | 1.4.1.14 | ABAYE0298 and ABAYE0299 | -

Genes: ABAYE1126, ABAYE1425, carB, ABAYE0801, ABAYE0277, ABAYE1455, ABAYE2832, ABAYE2188, gatB, ABAYE0698, ABAYE0699, ABAYE0298, ABAYE0299